Pentose phosphate pathway in Escherichia coli PA2
Subsystem of AGORA2 Escherichia coli PA2, a genome-scale metabolic model of Escherichia coli PA2, version 2.01. It holds 25 reactions and 20 genes.

reaction | equation | compartment | EC | gene rule | PMID
5-dehydro-D-gluconate reductase | 5-Dehydro-D-gluconate + proton + Nicotinamide adenine dinucleotide phosphate - reduced ⇌ D-gluconate + Nicotinamide adenine dinucleotide phosphate | cytosol | 1.1.1.69 | - | -
gluconokinase | ATP + D-gluconate → 6-Phospho-D-gluconate + ADP + proton | cytosol | 2.7.1.12 | ECPA2_RS04870 | -
6-phosphogluconate dehydratase | 6-Phospho-D-gluconate → 2-Dehydro-3-deoxy-D-gluconate 6-phosphate + Water | cytosol | 4.2.1.12 | 1005487.3.2392_2.peg | -
2-dehydro-3-deoxy-phosphogluconate aldolase | 2-Dehydro-3-deoxy-D-gluconate 6-phosphate → Glyceraldehyde 3-phosphate + Pyruvate | cytosol | 4.1.2.14 | - | -
2-Deoxy-D-ribose-5-phosphate acetaldehyde-lyase | 2-deoxy-D-ribose 5-phosphate(2-) ⇌ Acetaldehyde + Glyceraldehyde 3-phosphate | cytosol | 4.1.2.4 | ECPA2_RS23560 | -
Transaldolase | Glyceraldehyde 3-phosphate + Sedoheptulose 7-phosphate ⇌ D-Erythrose 4-phosphate + D-Fructose 6-phosphate | cytosol | 2.2.1.2 | 1005487.3.138_41.peg or 1005487.3.3248_41.peg | -
Sedoheptulose 1,7-bisphosphate D-glyceraldehyde-3-phosphate-lyase | Sedoheptulose 1,7-bisphosphate ⇌ Dihydroxyacetone phosphate + D-Erythrose 4-phosphate | cytosol | 4.1.2.13 | (ECPA2_RS30390 or ECPA2_RS07190) or ECPA2_RS11575 | -
Transketolase | D-Erythrose 4-phosphate + D-xylulose 5-phosphate(2-) ⇌ D-Fructose 6-phosphate + Glyceraldehyde 3-phosphate | cytosol | 2.2.1.1 | 1005487.3.3249_42.peg or 1005487.3.3752_42.peg | -
Transketolase | alpha-D-Ribose 5-phosphate + D-xylulose 5-phosphate(2-) ⇌ Glyceraldehyde 3-phosphate + Sedoheptulose 7-phosphate | cytosol | 2.2.1.1 | 1005487.3.3249_42.peg or 1005487.3.3752_42.peg | -
ATPSedoheptulose 7-phosphate 1-phosphotransferase | ATP + Sedoheptulose 7-phosphate → ADP + proton + Sedoheptulose 1,7-bisphosphate | cytosol | 2.7.1.11 | ECPA2_RS02525 | -
Phosphogluconate Dehydrogenase | 6-Phospho-D-gluconate + Nicotinamide adenine dinucleotide phosphate → Carbon dioxide + Nicotinamide adenine dinucleotide phosphate - reduced + D-ribulose 5-phosphate(2-) | cytosol | 1.1.1.351, 1.1.1.44 | 1005487.3.1437_18.peg | -
Ribulose 5-Phosphate 3-Epimerase | D-ribulose 5-phosphate(2-) ⇌ D-xylulose 5-phosphate(2-) | cytosol | 5.1.3.1 | ECPA2_RS05160 | -
Ribose-5-Phosphate Isomerase | alpha-D-Ribose 5-phosphate ⇌ D-ribulose 5-phosphate(2-) | cytosol | 5.3.1.6 | - | -
Deoxyribokinase | ATP + 2-deoxy-D-ribose → 2-deoxy-D-ribose 5-phosphate(2-) + ADP + proton | cytosol | 2.7.1.15 | ECPA2_RS03305 | -
2-Deoxy-D-Ribose 1-Phosphate 1, 5-Phosphomutase Ec:5.4.2.7 | 2-Deoxy-D-ribose 1-phosphate ⇌ 2-deoxy-D-ribose 5-phosphate(2-) | cytosol | 5.4.2.7 | ECPA2_RS23550 | -
glucose 6-phosphate dehydrogenase | D-Glucose 6-phosphate + Nicotinamide adenine dinucleotide phosphate → 6-phospho-D-glucono-1,5-lactone + proton + Nicotinamide adenine dinucleotide phosphate - reduced | cytosol | - | ECPA2_RS13265 | -
6-Phosphogluconolactonase | 6-phospho-D-glucono-1,5-lactone + Water → 6-Phospho-D-gluconate + proton | cytosol | 3.1.1.31 | 1005487.3.974_32.peg | -
Glucose dehydrogenase (ubiquinone-8 as acceptor), periplasmatic | D-glucose [periplasm] + Water [periplasm] + Ubiquinone-8 [cytosol] → D-gluconate [periplasm] + proton [periplasm] + Ubiquinol-8 [cytosol] | several | - | - | -
L-idonate 5-dehydrogenase | 5-Dehydro-D-gluconate + proton + Nicotinamide adenine dinucleotide - reduced ⇌ L-Idonate + Nicotinamide adenine dinucleotide | cytosol | 1.1.1.264 | - | -
Phosphopentomutase | alpha-D-Ribose 1-phosphate ⇌ alpha-D-Ribose 5-phosphate | cytosol | 5.4.2.-, 5.4.2.2, 5.4.2.7 | ECPA2_RS23550 | -
Phosphoribosylpyrophosphate Synthetase | ATP + alpha-D-Ribose 5-phosphate ⇌ AMP + proton + 5-Phospho-alpha-D-ribose 1-diphosphate | cytosol | 2.7.6.1 | ECPA2_RS16175 | -
Ribokinase | ATP + D-ribose → ADP + proton + alpha-D-Ribose 5-phosphate | cytosol | 2.7.1.15 | ECPA2_RS03305 | -
D-Ribulokinase | ATP + D-ribulose → ADP + proton + D-ribulose 5-phosphate(2-) | cytosol | 2.7.1.47 | ECPA2_RS23145 | -
L-ribulokinase (L-ribulose) | ATP + L-Ribulose → ADP + proton + L-Ribulose 5-phosphate | cytosol | 2.7.1.16 | ECPA2_RS23145 | -
Xylulokinase | ATP + D-xylulose → ADP + proton + D-xylulose 5-phosphate(2-) | cytosol | 2.7.1.17 | ECPA2_RS00170 | -